KBase model GCF_001020955.1: Lysine degradation
Organism: Thioalkalivibrio versutus
3 reactions and 2 genes.
The model file names no subsystems; reactions are grouped by the subsystem or pathway that their identifiers have in BiGG, VMH, KEGG or MetaCyc, so a group may be only a fragment of its pathway.

1. 6-Amino-2-oxohexanoate cyclation
   2-Oxo-6-aminocaproate => H2O + H+ + delta1-Piperideine-2-carboxylate  (cytosol)
   KEGG R04175

2. L-Lysine 2,3-aminomutase, EC 5.4.3.2
   L-Lysine <=> L-beta-Lysine  (cytosol)
   Genes: TVD_RS11615
   KEGG R00461

3. Butanoyl-CoA:(acceptor) 2,3-oxidoreductase, EC 1.3.1.44, 1.3.8.1
   NADH + H+ + Crotonyl-CoA => NAD + Butyryl-CoA  (cytosol)
   Genes: TVD_RS08080
   KEGG R01171

Genes: TVD_RS11615, TVD_RS08080